# Secondary Metabolites: Isoprenoid Biosynthesis (Nonmevalonate Pathway) (SMP0445627)

Organism: Neisseria gonorrhoeae FA 1090
Category: Metabolite Pathway / Metabolic
Propagated by homology from SMP0000991

## Description
The biosynthesis of isoprenoids starts with a D-glyceraldehyde 3-phosphate interacting with a hydrogen ion through a 1-deoxyxylulose-5-phosphate synthase resulting in a carbon dioxide and 1-Deoxy-D-xylulose. The latter compound then interacts with a hydrogen ion through a NADPH driven 1-deoxy-D-xylulose 5-phosphate reductoisomerase resulting in a NADP and a 2-C-methyl-D-erythritol 4-phosphate. The latter compound then interacts with a cytidine triphosphate and a hydrogen ion through a 4-diphosphocytidyl-2C-methyl-D-erythritol synthase resulting in a pyrophosphate and a 4-(cytidine 5'-diphospho)-2-C-methyl-D-erythritol. The latter compound is then phosphorylated through an ATP driven 4-diphosphocytidyl-2-C-methylerythritol kinase resulting in a release of an ADP, a hydrogen ion and a 2-phospho-4-(cytidine 5'-diphospho)-2-C-methyl-D-erythritol. The latter compound then interacts with a 2C-methyl-D-erythritol 2,4-cyclodiphosphate synthase resulting in the release of a 2-C-methyl-D-erythritol-2,4-cyclodiphosphate resulting in the release of a cytidine monophosphate and 2-C-methyl-D-erythritol-2,4-cyclodiphosphate. The latter compound then interacts with a reduced flavodoxin through a 1-hydroxy-2-methyl-2-(E)-butenyl 4-diphosphate synthase resulting in the release of a water molecule, a hydrogen ion, an oxidized flavodoxin and a 1-hydroxy-2-methyl-2-(E)-butenyl 4-diphosphate. The compound 1-hydroxy-2-methyl-2-(E)-butenyl 4-diphosphate can interact with an NADPH,a hydrogen ion through a 1-hydroxy-2-methyl-2-(E)-butenyl 4-diphosphate reductase resulting in a NADP, a water molecule and either a Dimethylallylpyrophosphate or a Isopentenyl pyrophosphate. These two last compounds can be are isomers that can be produced through a isopentenyl diphosphate isomerase. Dimethylallylpyrophosphate interacts with the isopentenyl pyrophosphate through a geranyl diphosphate synthase / farnesyl diphosphate synthase resulting in a pyrophosphate and a geranyl--PP. The latter compound interacts with a Isopentenyl pyrophosphate through a geranyl diphosphate synthase / farnesyl diphosphate synthase resulting in the release of a pyrophosphate and a farnesyl pyrophosphate. The latter compound interacts with isopentenyl pyrophosphate either through a undecaprenyl diphosphate synthase resulting in a release of a pyrophosphate and a di-trans,octa-cis-undecaprenyl diphosphate or through a octaprenyl diphosphate synthase resulting in a pyrophosphate and an octaprenyl diphosphate